One subsystem of Path2Models BMID000000141005, a genome-scale metabolic model of Pseudoxanthomonas spadix (strain BD-a59): 6 reactions and 2 genes.
The model assigns no subsystems; reactions are grouped by the KEGG pathway of their KEGG reaction, so a group may be only a fragment of its pathway. Arrows are two-way because the pipeline did not curate directions.

1. Plasmanylcholine 2-acylhydrolase, EC 3.1.1.4
   1-alkyl-sn-glycero-3-phosphocholine + fatty acid anion ⇌ 2-acyl-1-alkyl-sn-glycero-3-phosphocholine + H2O  (intracellular)
   Genes: DSC_09655

2. Acyl-CoA:1-alkyl-sn-glycero-3-phosphocholine O-acyltransferase, EC 2.3.1.23, 2.3.1.63
   1-alkyl-sn-glycero-3-phosphocholine + acyl-CoA ⇌ CoA + 2-acyl-1-alkyl-sn-glycero-3-phosphocholine  (intracellular)
   Genes: DSC_09655

3. Plasmenylethanolamine 2-acylhydrolase, EC 3.1.1.4
   1-(alk-1-enyl)-sn-glycero-3-phosphoethanolamine + fatty acid anion ⇌ 1-(alk-1-enyl)-2-acyl-sn-glycero-3-phosphoethanolamine + H2O  (intracellular)
   Genes: DSC_09655

4. Plasmenylethanolamine ethanolamine phosphohydrolase, EC 3.1.4.3
   H(+) + phosphoethanolamine + 1-O-(alk-1-enyl)-2-O-acylglycerol ⇌ 1-(alk-1-enyl)-2-acyl-sn-glycero-3-phosphoethanolamine + H2O  (intracellular)
   Genes: DSC_12570

5. Acyl-CoA:1-alkenylglycerophosphoethanolamine O-acyltransferase, EC 2.3.1.121
   CoA + 1-(alk-1-enyl)-2-acyl-sn-glycero-3-phosphoethanolamine ⇌ acyl-CoA + 1-(alk-1-enyl)-sn-glycero-3-phosphoethanolamine  (intracellular)
   Genes: DSC_09655

6. R07384, EC 2.7.8.1
   H(+) + 1-(alk-1-enyl)-2-acyl-sn-glycero-3-phosphoethanolamine + CMP ⇌ 1-O-(alk-1-enyl)-2-O-acylglycerol + CDP-ethanolamine(1-)  (intracellular)
   Genes: DSC_12570

Genes: DSC_09655, DSC_12570

Subsystem: Ether lipid metabolism